# Chitobiose Degradation (SMP0470458)

Organism: Bacteroides eggerthii DSM 20697
Category: Metabolite Pathway / Metabolic
Propagated by homology from SMP0002056

## Description
Diacetylchitobiose (also known as N,N'-diacetylchitobiose and chitobiose) is a sole source of carbon for E.coli. PTS system mannitol-specific EIICBA component facilitates the imports of diacetylchitobiose as well as the phosphorylation to diacetylchitobiose 6'-phosphate. Later on, diacetylchitobiose 6'-phosphate is hydrolyzed to N-monoacetylchitobiose 6'-phosphate, which also produce acetic acid. N-monoacetylchitobiose 6'-phosphate undergoes further hydrolyzation to form N-Acetyl-D-Glucosamine 6-Phosphate and glucosamine by monoacetylchitobiose-6-phosphate hydrolase.